One subsystem of Diaphorobacter-nitroreducens (paromita98/RECONSTRUCTION-OF-GENOME-SCALE-METABOLIC-MODEL), a genome-scale metabolic model of Diaphorobacter nitroreducens: 13 reactions and 6 genes.

1. Pyridoxamine-5'-phosphate:oxygen oxidoreductase (deaminating), EC 1.4.3.5
   H2O + O2 + Pyridoxamine phosphate -> H2O2 + NH3 + Pyridoxal phosphate  (cytosol)
   Genes: NZ_CP016278_1_915679_915053
   KEGG R00277; MetaNetX MNXR103355

2. pyridoxine 5'-phosphate oxidase (anaerboic, EC 1.4.3.5
   NAD + Pyridoxine phosphate <-> H+ + NADH + Pyridoxal phosphate  (cytosol)
   Genes: NZ_CP016278_1_915679_915053

3. Pyridoxamine:oxygen oxidoreductase (deaminating), EC 1.4.3.5
   H2O + O2 + PM -> H2O2 + NH3 + Pyridoxal  (cytosol)
   Genes: NZ_CP016278_1_915679_915053
   KEGG R01710; MetaNetX MNXR103367

4. Pyridoxine:oxygen oxidoreductase (deaminating), EC 1.4.3.5
   O2 + Pyridoxol -> H2O2 + Pyridoxal  (cytosol)
   Genes: NZ_CP016278_1_2751346_2749763 or NZ_CP016278_1_915679_915053
   KEGG R01711; MetaNetX MNXR103363

5. D-erythrose 4-phosphate:NAD+ oxidoreductase, EC 1.2.1.72
   H2O + NAD + D-Erythrose4-phosphate <-> 2 H+ + NADH + 4-Phosphoerythronate  (cytosol)
   Genes: NZ_CP016278_1_3494482_3493493
   KEGG R01825; MetaNetX MNXR97842

6. 4-phospho-D-erythronate:NAD+ 2-oxidoreductase, EC 1.1.1.290
   NAD + 4-Phosphoerythronate <-> H+ + NADH + 2-Oxo-3-hydroxy-4-phosphobutanoate  (cytosol)
   KEGG R04210; MetaNetX MNXR102495

7. O-Phospho-4-hydroxy-L-threonine:2-oxoglutarate aminotransferase, EC 2.6.1.52
   2-Oxoglutarate + 4-(Phosphonooxy)-threonine <-> L-Glutamate + 2-Oxo-3-hydroxy-4-phosphobutanoate  (cytosol)
   Genes: NZ_CP016278_1_1546748_1547848
   KEGG R05085; MetaNetX MNXR102169

8. 3-Phosphoserine:2-oxoglutarate aminotransferase, EC 2.6.1.52
   2-Oxoglutarate + phosphoserine <-> L-Glutamate + 3-Phosphonooxypyruvate  (cytosol)
   Genes: NZ_CP016278_1_1546748_1547848
   KEGG R04173; MetaNetX MNXR103225

9. 1-Deoxy-D-xylulose-5-phosphate pyruvate-lyase (carboxylating), EC 2.2.1.7, 4.1.3.37
   H+ + Pyruvate + Glyceraldehyde3-phosphate -> CO2 + 1-deoxy-D-xylulose5-phosphate  (cytosol)
   Genes: NZ_CP016278_1_2195418_2193604
   KEGG R05636; MetaNetX MNXR97831

10. pyridoxine 5'-phosphate synthase, EC 2.6.99.2
   1-deoxy-D-xylulose5-phosphate + 3-Amino-2-oxopropyl phosphate -> 2 H2O + Phosphate + H+ + Pyridoxine phosphate  (cytosol)
   KEGG R05838; MetaNetX MNXR109875

11. Pyridoxine 5-phosphate:oxygen oxidoreductase (deaminating), EC 1.4.3.5
   O2 + Pyridoxine phosphate -> H2O2 + Pyridoxal phosphate  (cytosol)
   Genes: NZ_CP016278_1_915679_915053
   KEGG R00278; MetaNetX MNXR102438

12. NAD-dependent threonine 4-phosphate dehydrogenase, EC 1.1.1.262
   NAD + 4-(Phosphonooxy)-threonine <-> H+ + NADH + 2-Amino-3-oxo-4-phosphonooxybutyrate  (cytosol)
   Genes: NZ_CP016278_1_2393789_2392755
   KEGG R05681; MetaNetX MNXR109761

13. 4-(phosphonooxy)threonine:NAD oxidoreductase, EC 1.1.1.262
   NAD + 4-(Phosphonooxy)-threonine -> CO2 + NADH + 3-Amino-2-oxopropyl phosphate  (cytosol)
   Genes: NZ_CP016278_1_2393789_2392755
   KEGG R05837; MetaNetX MNXR109874

Subsystem: pyridoxal 5'-phosphate biosynthesis I